Starch and sucrose metabolism in Clostridium clostridioforme CM201
Subsystem of AGORA2 Clostridium clostridioforme CM201, a genome-scale metabolic model of Clostridium clostridioforme CM201, version 2.01. It holds 22 reactions and 30 genes.

1. 1,4-beta-D-Glucan glucohydrolase (BGLA), EC 3.2.1.21
   cellobiose + H2O → 2 D-glucose  (cytosol)
   Genes: g.32465.CDS.5663 or g.32465.CDS.2815 or g.32465.CDS.2240
   MetaNetX MNXR6106

2. beta-glucosidase (methyl-alpha-D-glucoside) (MADGBG), EC 3.2.1.21
   H2O + alpha-Methyl-D-glucoside ⇌ D-glucose + methanol  (cytosol)
   Genes: g.32465.CDS.5663 or g.32465.CDS.2815 or g.32465.CDS.2240
   MetaNetX MNXR94312

3. beta-glucosidase (MBDGBG), EC 3.2.1.21
   H2O + beta-Methylglucoside ⇌ D-glucose + methanol  (cytosol)
   Genes: g.32465.CDS.5663 or g.32465.CDS.2240 or g.32465.CDS.2815
   MetaNetX MNXR94313

4. Maltodextrin glucosidase (dextrin) (DEXTRINASE), EC 3.2.1.20
   Dextrin + 5 H2O → 6 D-glucose  (cytosol)
   Genes: g.32465.CDS.1132
   MetaNetX MNXR94314

5. beta-fructofuranosidase (FFSD), EC 3.2.1.26
   H2O + Sucrose 6-phosphate → D-Fructose + D-Glucose 6-phosphate  (cytosol)
   Genes: g.32465.CDS.206 or g.32465.CDS.3780 or g.32465.CDS.380
   MetaNetX MNXR82862

6. glycogen synthase (ADPGlc) (GLCS1), EC 2.4.1.21
   ADP alpha-D-glucoside(2-) → ADP + Glycogen + H+  (cytosol)
   Genes: g.32465.CDS.3665
   MetaNetX MNXR80378

7. glycogen phosphorylase (GLCP)
   Glycogen + phosphate → D-Glucose 1-phosphate  (cytosol)
   Genes: g.32465.CDS.640 or g.32465.CDS.2143
   MetaNetX MNXR93939

8. 3 phospho D glyceroyl phosphate alpha D glucose 1 phosphate 6 phosphotransferase (G16BPS)
   3-Phospho-D-glyceroyl phosphate + D-Glucose 1-phosphate ⇌ 3-Phospho-D-glycerate + Alpha-D-Glucose 1,6-bisphosphate  (cytosol)
   Genes: g.32465.CDS.3417 or g.32465.CDS.1294 or g.32465.CDS.5232 or g.32465.CDS.4553 or g.32465.CDS.2923 or g.32465.CDS.3139 or g.32465.CDS.2791
   MetaNetX MNXR33785

9. Glucose-1-phosphate cytidylyltransferase (EC 2.7.7.33) (G1PCT)
   CTP + D-Glucose 1-phosphate + H+ ⇌ CDPglucose + Diphosphate  (cytosol)
   Genes: g.32465.CDS.401
   MetaNetX MNXR71287

10. Isomaltose 6-alpha-D-glucanohydrolase (ISOMALT), EC 3.2.1.10
   H2O + Isomaltose, Brachiose → 2 D-glucose  (cytosol)
   Genes: g.32465.CDS.1132
   MetaNetX MNXR93734

11. trehalose-6-phosphate hydrolase (TRE6PH), EC 3.2.1.93
   H2O + alpha,alpha-Trehalose 6-phosphate → D-Glucose 6-phosphate + D-glucose  (cytosol)
   Genes: g.32465.CDS.466
   MetaNetX MNXR93690

12. Alpha, Alpha-Trehalase (TREH), EC 3.2.1.28
   H2O + Trehalose → 2 D-glucose  (cytosol)
   Genes: g.32465.CDS.2578
   KEGG R06103; MetaNetX MNXR95163

13. Amylomaltase (maltotriose) (AMALT1), EC 2.4.1.25
   Maltose + maltotriose → D-glucose + Maltotetraose  (cytosol)
   Genes: g.32465.CDS.419 or g.32465.CDS.4072 or g.32465.CDS.130
   MetaNetX MNXR94163

14. Amylomaltase (maltotetraose) (AMALT2), EC 2.4.1.25
   Maltose + Maltotetraose → D-glucose + maltopentaose  (cytosol)
   Genes: g.32465.CDS.419 or g.32465.CDS.4072 or g.32465.CDS.130
   MetaNetX MNXR94164

15. Amylomaltase (maltopentaose) (AMALT3), EC 2.4.1.25
   Maltose + maltopentaose → D-glucose + Maltohexaose  (cytosol)
   Genes: g.32465.CDS.419 or g.32465.CDS.4072 or g.32465.CDS.130
   MetaNetX MNXR94165

16. Amylomaltase (maltohexaose) (AMALT4), EC 2.4.1.25
   Maltose + Maltohexaose → D-glucose + maltoheptaose  (cytosol)
   Genes: g.32465.CDS.419 or g.32465.CDS.4072 or g.32465.CDS.130
   MetaNetX MNXR94166

17. Maltodextrin glucosidase (maltoheptaose) (MLTG5), EC 3.2.1.1
   H2O + maltoheptaose → D-glucose + Maltohexaose  (cytosol)
   Genes: g.32465.CDS.1132
   MetaNetX MNXR94230

18. Maltodextrin glucosidase (maltohexaose) (MLTG4), EC 3.2.1.1
   H2O + Maltohexaose → D-glucose + maltopentaose  (cytosol)
   Genes: g.32465.CDS.1132
   MetaNetX MNXR94229

19. Maltodextrin glucosidase (maltopentaose) (MLTG3), EC 3.2.1.1
   H2O + maltopentaose → D-glucose + Maltotetraose  (cytosol)
   Genes: g.32465.CDS.1132
   MetaNetX MNXR93798

20. Maltodextrin glucosidase (maltotetraose) (MLTG2), EC 3.2.1.1
   H2O + Maltotetraose → D-glucose + maltotriose  (cytosol)
   Genes: g.32465.CDS.1132
   MetaNetX MNXR94228

21. Maltodextrin Glucosidase (Maltotriose) (MLTG1), EC 3.2.1.20
   H2O + maltotriose → D-glucose + Maltose  (cytosol)
   Genes: g.32465.CDS.1132
   MetaNetX MNXR101619

22. Alpha-Glucosidase (MALT), EC 3.2.1.20
   H2O + Maltose → 2 D-glucose  (cytosol)
   Genes: g.32465.CDS.1132 or (g.32465.CDS.4077 or g.32465.CDS.940 or g.32465.CDS.4224) or (g.32465.CDS.1721 or g.32465.CDS.1449 or g.32465.CDS.1808 or g.32465.CDS.1756)
   KEGG R00028; MetaNetX MNXR101350